Path2Models BMID000000142419: Taurine and hypotaurine metabolism
Organism: Desulfosporosinus meridiei (strain ATCC BAA-275 / DSM 13257 / NCIMB 13706 / S10)
4 reactions and 9 genes.
The model assigns no subsystems; reactions are grouped by the KEGG pathway of their KEGG reaction, so a group may be only a fragment of its pathway. Arrows are two-way because the pipeline did not curate directions.

reaction | equation | compartment | EC | gene rule | PMID
MNXR621_i: L-Alanine:NAD+ oxidoreductase (deaminating) | H2O + L-alanine zwitterion + NAD(+) <=> H(+) + NADH(2-) + NH4(+) + pyruvate | intracellular | 1.4.1.1 | Desmer_1046 or Desmer_2320 | -
MNXR32818_i: L-glutamate:NAD+ oxidoreductase (deaminating) | H2O + NAD(+) + L-glutamate <=> H(+) + NADH(2-) + NH4(+) + 2-oxoglutarate | intracellular | 1.4.1.2, 1.4.1.3, 1.4.1.4 | Desmer_0879 or Desmer_1028 or Desmer_2778 | -
MNXR4502_i: acetyl-CoA:phosphate acetyltransferase | CoA + acetyl phosphate(2-) <=> acetyl-CoA(4-) + phosphate | intracellular | 2.3.1.8 | Desmer_2970 or Desmer_3820 or Desmer_4377 | -
MNXR390_i: ATP:acetate phosphotransferase | acetyl phosphate(2-) + ADP <=> acetate + ATP | intracellular | 2.7.2.1, 2.7.2.15 | Desmer_3753 | -

Genes: Desmer_1046, Desmer_2320, Desmer_2970, Desmer_3820, Desmer_4377, Desmer_3753, Desmer_0879, Desmer_1028, Desmer_2778